Valine, leucine and isoleucine degradation in an organism or community that the file does not name
Subsystem of 1496.3129.PATRIC.KEGGprot.bhi (csbl/cdifficile_diet_interactions), a genome-scale metabolic model of an organism or community that the file does not name. It holds 6 reactions and 3 genes.
The model file names no subsystems; reactions are grouped by the subsystem or pathway that their identifiers have in BiGG, VMH, KEGG or MetaCyc, so a group may be only a fragment of its pathway.
Identifiers like psyt:DSAG12_01122 are KEGG genes, often of other species, which seem to stand in for this genome's matching genes.

- Isovaleryl-CoA + FAD <-> Dimethylacryloyl-CoA + FADH2 in the cytosol. Isovaleryl-Coa Dehydrogenase (EC 1.3.8.4, 1.3.99.10, 1.3.99.3), encoded by psyt:DSAG12_01122.
- 3-Oxo-2-methylpropanoate + H2O + NAD <-> Methylmalonate + NADH + 2 H+ in the cytosol. (S)-Methylmalonate semialdehyde:NAD+ oxidoreductase (EC 1.2.1.3), encoded by cdf:CD630_22060.
- TPP + 4MOP + H+ <-> 3-Methyl-1-hydroxybutyl-TPP + CO2 in the cytosol. 3-methyl-2-oxobutanoate dehydrogenase, 4-Methyl-2-oxopentanoate transforming (EC 1.2.4.4), encoded by vbs:EGM51_15505.
- 3MOP + TPP + H+ <-> 2-Methyl-1-hydroxybutyl-TPP + CO2 in the cytosol. 3-methyl-2-oxobutanoate dehydrogenase, 3-Methyl-2-oxopentanoate transforming (EC 1.2.4.4), encoded by vbs:EGM51_15505.
- 2-Methyl-1-hydroxypropyl-TPP + Lipoamide <-> TPP + S-(2-Methylpropionyl)-dihydrolipoamide in the cytosol. 3-methyl-2-oxobutanoate dehydrogenase, 2-Methyl-1-hydroxypropyl-ThPP transforming (EC 1.2.4.4), encoded by vbs:EGM51_15505.
- TPP + H+ + 3-Methyl-2-oxobutanoate <-> CO2 + 2-Methyl-1-hydroxypropyl-TPP in the cytosol. 3-methyl-2-oxobutanoate dehydrogenase (EC 1.2.4.4), encoded by vbs:EGM51_15505.

Genes: vbs:EGM51_15505, psyt:DSAG12_01122, cdf:CD630_22060